One subsystem of Model Exported from COBRA Toolbox (hongzhonglu/yeast_GEM_multi_omics_analysis), a genome-scale metabolic model of Saccharomyces cerevisiae S288C: 15 reactions and 17 genes.

1. NAD diphosphatase
   H2O + NAD => AMP + 2 H+ + NMN  (cytoplasm)
   Genes: NPY1 [YGL067W]

2. NAD kinase
   ATP + NAD => ADP + H+ + NADP(+)  (cytoplasm)
   Genes: YEF1 [YEL041W] or UTR1 [YJR049C] or POS5 [YPL188W]

3. NAD nucleosidase nuclear
   H2O + NAD => ADP-ribose + H+ + nicotinamide  (cytoplasm)
   Genes: SIR2 [YDL042C] or HST4 [YDR191W] or HST1 [YOL068C] or HST3 [YOR025W] or HST2 [YPL015C]

4. NAD synthase
   ATP + deamido-NAD(+) + H2O + L-glutamine <=> AMP + diphosphate + H+ + L-glutamate + NAD  (cytoplasm)
   Genes: QNS1 [YHR074W]

5. NADH kinase
   ATP + NADH => ADP + H+ + NADPH  (cytoplasm)
   Genes: YEF1 [YEL041W] or UTR1 [YJR049C]

6. NAPRtase
   ATP + H+ + nicotinate + PRPP => ADP + diphosphate + nicotinic acid D-ribonucleotide + phosphate  (cytoplasm)
   Genes: NPT1 [YOR209C]

7. nicotinamidase
   H2O + nicotinamide => ammonium + nicotinate  (cytoplasm)
   Genes: PNC1 [YGL037C]

8. NAPRtase
   ATP + H+ + nicotinate + PRPP => ADP + diphosphate + nicotinic acid D-ribonucleotide + phosphate  (cytoplasm)
   Genes: NPT1 [YOR209C]

9. nicotinate-nucleotide adenylyltransferase
   ATP + H+ + nicotinic acid D-ribonucleotide => deamido-NAD(+) + diphosphate  (cytoplasm)
   Genes: NMA2 [YGR010W] or NMA1 [YLR328W]

10. NAD synthase
   ATP + deamido-NAD(+) + H2O + L-glutamine => AMP + diphosphate + H+ + L-glutamate + NAD  (cytoplasm)
   Genes: QNS1 [YHR074W]

11. nicotinamide N-methyltransferase
   nicotinamide + S-adenosyl-L-methionine => 1-methylnicotinamide + S-adenosyl-L-homocysteine  (cytoplasm)
   Genes: NNT1 [YLR285W]

12. nicotinamide-nucleotide adenylyltransferase
   ATP + H+ + NMN => diphosphate + NAD  (cytoplasm)
   Genes: POF1 [YCL047C] or NMA1 [YLR328W]

13. nicotinamide-nucleotide adenylyltransferase
   ATP + H+ + NMN => diphosphate + NAD  (cytoplasm)
   Genes: NMA2 [YGR010W] or NMA1 [YLR328W]

14. nicotinate-nucleotide diphosphorylase (carboxylating)
   2 H+ + PRPP + quinolinate => carbon dioxide + diphosphate + nicotinic acid D-ribonucleotide  (cytoplasm)
   Genes: BNA6 [YFR047C]

15. deamino-NAD diphosphatase
   H2O + deamido-NAD(+) => AMP + 2 H+ + nicotinic acid D-ribonucleotide  (cytoplasm)
   Genes: NPY1 [YGL067W]
   Note: New rxns from databases curation (PR #304)

Genes: NPY1, YEF1, UTR1, POS5, SIR2, HST4, HST1, HST3, HST2, QNS1, NPT1, PNC1, NNT1, POF1, NMA1, NMA2, BNA6

Subsystem: Nicotinate and nicotinamide metabolism